Biotin metabolism in Acinetobacter radioresistens TG02010
Subsystem of AGORA2 Acinetobacter radioresistens TG02010, a genome-scale metabolic model of Acinetobacter radioresistens TG02010, version 2.01. It holds 15 reactions and 8 genes.

1. 8-amino-7-oxononanoate synthase (AOXSr), EC 2.3.1.47
   L-alanine + H+ + Pimeloyl-CoA <-> 8-Amino-7-oxononanoate + CO2 + CoA  (cytosol)

2. adenosylmethionine-8-amino-7-oxononanoate transaminase (AMAOTr), EC 2.6.1.62
   8-Amino-7-oxononanoate + S-Adenosyl-L-methionine <-> S-Adenosyl-4-methylthio-2-oxobutanoate + 7,8-Diaminononanoate  (cytosol)
   Genes: 1221310.3.2274.peg

3. dethiobiotin synthase (DBTS), EC 6.3.3.3
   ATP + CO2 + 7,8-Diaminononanoate -> ADP + Dethiobiotin + 3 H+ + phosphate  (cytosol)
   Genes: 1221310.3.2271.peg

4. Biotin synthase (BTS4), EC 2.8.1.6
   S-Adenosyl-L-methionine + Dethiobiotin + Sulfur -> Biotin + 5-Deoxyadenosine + H+ + L-methionine  (cytosol)
   Genes: 1221310.3.288.peg

5. biotin-carboxyl-carrier-protein:carbon-dioxide ligase (ADP-forming) (BTNCLi)
   Holocarboxylase (biotin covalent bound to Lys residue of apoC) + ATP + Bicarbonate -> ADP + Carboxybiotin-carboxyl-carrier protein + H+ + phosphate  (cytosol)
   Genes: (B802_RS0111150 and B802_RS0111145 and B802_RS0111740 and unknown gene) or WP_005023868.1

6. Malonyl-CoA methyltransferase BioC (MALCOAMT), EC 2.1.1.197
   S-Adenosyl-L-methionine + Malonyl-CoA -> S-Adenosyl-L-homocysteine + Malonyl-CoA methyl ester  (cytosol)

7. Malonyl-CoA condensation catalyzed by FabH (MALCOACD)
   H+ + Malonyl-[acyl-carrier protein] + Malonyl-CoA methyl ester -> 3-ketoglutaryl-ACP methyl ester + CO2 + CoA  (cytosol)

8. 3-ketoacyl-ACP-reductase (FabG) (3OAACPR1)
   3-ketoglutaryl-ACP methyl ester + H+ + NADPH -> 3-hydroxyglutaryl-ACP methyl ester + NADP+  (cytosol)

9. 3-hydroxyacyl-ACP-dehydratase (FabZ) (3HACPR1)
   3-hydroxyglutaryl-ACP methyl ester -> Enoylglutaryl-ACP methyl ester + H2O  (cytosol)

10. Enoyl-ACP-reductase (FabI) (EACPR1)
   Enoylglutaryl-ACP methyl ester + H+ + NADPH -> Glutaryl-ACP methyl ester + NADP+  (cytosol)

11. Glutaryl-ACP condensation catalyzed by FabB or FabF (GACPCD)
   Glutaryl-ACP methyl ester + H+ + Malonyl-[acyl-carrier protein] -> 3-ketopimeloyl-ACP methyl ester + acyl carrier protein + CO2  (cytosol)

12. 3-ketoacyl-ACP-reductase (FabG) (3OAACPR2)
   3-ketopimeloyl-ACP methyl ester + H+ + NADPH -> 3-hydroxypimeloyl-ACP methyl ester + NADP+  (cytosol)

13. 3-hydroxyacyl-ACP-dehydratase (FabZ) (3HACPR2)
   3-hydroxypimeloyl-ACP methyl ester -> Enoylpimeloyl-ACP methyl ester + H2O  (cytosol)

14. Enoyl-ACP-reductase (FabI) (EACPR2)
   Enoylpimeloyl-ACP methyl ester + H+ + NADPH -> NADP+ + Pimeloyl-ACP methyl ester  (cytosol)

15. Cleavage of ester from pimeloyl-ACP methyl ester (BioH) (PMACPME), EC 3.1.1.85
   H2O + Pimeloyl-ACP methyl ester -> H+ + methanol + Pimeloyl-ACP  (cytosol)
   Genes: 1221310.3.2275_4.peg

Genes: 1221310.3.2274.peg, B802_RS0111150, B802_RS0111145, B802_RS0111740, WP_005023868.1, 1221310.3.288.peg, 1221310.3.2271.peg, 1221310.3.2275_4.peg